One subsystem of blankName (saracardoso/Metabolic_Models), a genome-scale metabolic model of Homo sapiens: 15 reactions and 45 genes.

- 5-formiminotetrahydrofolate + glutamate => H+ + N-formimino-L-glutamate + THF in the cytosol. MAR04658 (EC 2.1.2.5), encoded by FTCD. PMID 10773664, 13672973, 14697341, 15272307, 7050870, 9677387. Closed in the default model.
- 4-aminobutyrate + ATP + histidine => AMP + H+ + homocarnosine + PPi in the cytosol. Formation of homocarnosine (EC 6.3.2.11), encoded by CARNS1. PMID 448355, 487087. Closed in the default model.
- H2O + homocarnosine => 4-aminobutyrate + histidine in the cytosol. Hydrolysis of homocarnosine (EC 3.4.13.18, 3.4.13.20), encoded by CNDP2 or CNDP1. PMID 2334521, 4026801. Closed in the default model.
- H+ + histidine => CO2 + histamine in the cytosol. MAR04428 (EC 4.1.1.22, 4.1.1.28), encoded by DDC or HDC. PMID 11513473, 6778871. Closed in the default model.
- histamine + SAM => H+ + N-methylhistamine + SAH in the cytosol. MAR04429 (EC 2.1.1.8), encoded by HNMT.
- H2O + N-methylhistamine + O2 => H+ + H2O2 + methylimidazole-acetaldehyde + NH3 in the cytosol. MAR04430 (EC 1.4.3.4), encoded by AOC1 or MAOB or AOC3 or AOC2 or MAOA.
- H2O + methylimidazole-acetaldehyde + NAD+ => 2 H+ + methylimidazoleacetic acid + NADH in the cytosol. MAR04431 (EC 1.2.1.5), encoded by ALDH3B1 or ALDH3A1 or ALDH3B2 or ALDH1A3.
- H2O + histamine + O2 => H+ + H2O2 + imidazole-4-acetaldehyde + NH3 in the cytosol. MAR08783 (EC 1.4.3.6, 1.4.3.21, 1.4.3.22), encoded by AOC1 or AOC3 or AOC2.
- H2O + imidazole-4-acetaldehyde + NAD+ => 2 H+ + imidazole-4-acetate + NADH in the cytosol. MAR08784 (EC 1.2.1.3), encoded by ALDH3A2 or ALDH2 or ALDH1B1 or ALDH9A1 or ALDH7A1.
- histidine => H+ + NH3 + urocanate in the cytosol. MAR04437 (EC 4.3.1.3), encoded by HAL. PMID 9432011.
- H2O + urocanate => 4-imidazolone-5-propanoate in the cytosol. MAR04712 (EC 4.2.1.49), encoded by UROC1. PMID 14702039. Closed in the default model.
- 4-imidazolone-5-propanoate + H2O => H+ + N-formimino-L-glutamate in the cytosol. MAR04660 (EC 3.5.2.7), encoded by AMDHD1. PMID 13739526, 13914653. Closed in the default model.
- histidine + SAM <=> H+ + SAH + 3-Methylhistidine in the cytosol. Formation of Methyl-Histidine (EC 2.1.1.-), no gene assigned. PMID 21962087.
- acetyl-CoA + S-[2-carboxy-1-(1H-imidazol-4-yl)ethyl]-L-cysteine => CoA + H+ + N-acetyl-S-[2-carboxy-1-(1H-imidazol-4-yl)ethyl]-L-cysteine in the cytosol. MAR05338 (EC 2.3.1.199), encoded by ELOVL5 or ELOVL1 or ELOVL4 or ELOVL3 or ELOVL7 or ELOVL6 or ELOVL2. PMID 8898873, 11669511. Closed in the default model.
- H2O + N-acetyl-S-[2-carboxy-1-(1H-imidazol-4-yl)ethyl]-L-cysteine => acetate + S-[2-carboxy-1-(1H-imidazol-4-yl)ethyl]-L-cysteine in the cytosol. MAR05339 (EC 3.5.1.-), encoded by SIRT2 or SIRT6 or ACER3 or SIRT1 or SIRT5 or OARD1 or ACY3 or MACROD1 or NAAA or SIRT3 or NTAQ1 or NTAN1 or MACROD2 or SIRT7. PMID 11669511, 8898873. Closed in the default model.

Genes: CARNS1, CNDP2, CNDP1, DDC, HDC, HNMT, AOC1, MAOB, AOC3, AOC2, MAOA, ALDH3B1, ALDH3A1, ALDH3B2, ALDH1A3, HAL, FTCD, AMDHD1, UROC1, ELOVL5, ELOVL1, ELOVL4, ELOVL3, ELOVL7, ELOVL6, ELOVL2, SIRT2, SIRT6, ACER3, SIRT1, SIRT5, OARD1, ACY3, MACROD1, NAAA, SIRT3, NTAQ1, NTAN1, MACROD2, SIRT7, ALDH3A2, ALDH2, ALDH1B1, ALDH9A1, ALDH7A1

Subsystem: Histidine metabolism